Starch metabolism in an organism or community that the file does not name
Subsystem of E_rectale (behzadk/ParaGEM), a genome-scale metabolic model of an organism or community that the file does not name. It holds 3 reactions and 2 genes.
The model file names no subsystems; reactions are grouped by the subsystem or pathway that their identifiers have in BiGG, VMH, KEGG or MetaCyc, so a group may be only a fragment of its pathway.

1. Starch hydrolysis by alpha-1,4-amylase and alpha-1,6 pullulanase (AMYe)
   499 H2O + Starch n=1200 repeat units (300 repeat units amylose, 900 repeat units amylopectin, corresponds to potatoe starch) => 100 D-Glucose + 100 Maltose + 300 Maltotriose  (extracellular space)
   Genes: CBK89424_1 and CBK90518_1

2. Amylose hydrolysis by alpha-1,4-amylase (AMYLe)
   199 H2O + Amylose (n=300 repeat units, alpha-1,4-glc) => 100 D-Glucose + 100 Maltose  (extracellular space)
   Genes: CBK89424_1

3. Pullulane hydrolysis by alpha-1,6 pullulanase and ? (PULLe)
   399 H2O + Pullulan (n=1200 repeat units, alpha-1,4 and alph-1,6 bounds) => 400 Maltotriose  (extracellular space)
   Genes: CBK90518_1